AGORA2 Staphylococcus epidermidis VCU144: genome-scale metabolic model of Staphylococcus epidermidis VCU144 (version 2.01)
AGORA2 reconstructs the metabolism of human-associated microbes: drafts from KBase/ModelSEED refined with the DEMETER pipeline (Heinken et al. 2023, PMID 36658342).

The model has 1667 reactions, 1571 metabolites and 1129 genes. Metabolites by compartment: cytosol 1394, extracellular space 177.

Subsystems (reactions, genes):
- Exchange/demand reaction: 195, 120
- Glycerophospholipid metabolism: 174, 63
- Transport, extracellular: 171, 138
- Fatty acid synthesis: 120, 11
- Cell wall biosynthesis: 82, 47
- Nucleotide interconversion: 69, 48
- Valine, leucine, and isoleucine metabolism: 37, 32
- Arginine and proline metabolism: 36, 56
- Xenobiotics metabolism: 32, 32
- Glycolysis/gluconeogenesis: 31, 51
- Pyruvate metabolism: 30, 45
- Folate metabolism: 29, 28
- Ubiquinone and other terpenoid-quinone biosynthesis: 25, 12
- Methionine and cysteine metabolism: 24, 34
- Pyrimidine synthesis: 23, 15
- Pentose phosphate pathway: 23, 31
- Fatty acid oxidation: 22, 17
- Glycine, serine, alanine, and threonine metabolism: 22, 29
- Citric acid cycle: 21, 28
- Reactions with no subsystem: 19, 27
- Peptide metabolism: 18, 4
- Miscellaneous: 16, 26
- Flavonoid, isoflavonoid, and polyphenol metabolism: 16, 15
- Fructose and mannose metabolism: 14, 25
- Tryptophan metabolism: 13, 21
- Histidine metabolism: 13, 18
- Thiamine metabolism: 13, 25
- Lysine metabolism: 12, 17
- CoA synthesis: 12, 13
- Purine catabolism: 12, 13
- Vitamin B2 metabolism: 12, 14
- Phenylalanine metabolism: 12, 14
- NAD metabolism: 12, 11
- Pyrimidine catabolism: 11, 14
- Vitamin B12 metabolism: 11, 7
- Aminosugar metabolism: 11, 17
- Purine synthesis: 11, 13
- Alanine and aspartate metabolism: 11, 9
- Pentose and glucuronate interconversions: 10, 14
- Biotin metabolism: 10, 11
- Terpenoid backbone biosynthesis: 10, 9
- Heme synthesis: 10, 10
- Propanoate metabolism: 9, 13
- Glutathione metabolism: 9, 10
- Beta-alanine metabolism: 9, 15
- Drug metabolism: 9, 4
- Urea cycle: 9, 12
- Glutamate metabolism: 9, 12
- Sulfur metabolism: 8, 16
- Vitamin B6 metabolism: 7, 10
- Glyoxylate and dicarboxylate metabolism: 7, 13
- Tyrosine metabolism: 7, 12
- Squalene and cholesterol synthesis: 7, 16
- Butanoate metabolism: 6, 10
- Galactose metabolism: 6, 10
- Inositol phosphate metabolism: 6, 5
- Starch and sucrose metabolism: 5, 5
- Nucleotide salvage pathway: 4, 7
- Phenylpropanoid biosynthesis: 4, 2
- Nucleotide sugar metabolism: 4, 7
- Cholesterol metabolism: 4, 4
- O-glycan degradation: 4, 1
- Vitamin A metabolism: 4, 6
- Selenoamino acid metabolism: 4, 7
- Unassigned: 4, 7
- Tetrahydrobiopterin metabolism: 3, 3
- Bile acid metabolism: 3, 7
- Sphingolipid metabolism: 3, 3
- Fatty acid biosynthesis: 3, 3
- Naphthalene degradation: 3, 1
- ROS detoxification: 3, 8
- Polycyclic aromatic hydrocarbon degradation: 2, 1
- Benzoate degradation: 2, 2
- Zeatin biosynthesis: 2, 2
- D-Arginine and D-ornithine metabolism: 2, 1
- Toluene degradation: 2, 4
- Aminobenzoate degradation: 2, 4
- Methane metabolism: 2, 2
- N-glycan degradation: 2, 1
- Atrazine degradation: 2, 3
- C5-branched dibasic acid metabolism: 2, 4
- Oxidative phosphorylation: 2, 6
- tRNA Charging: 2, 3
- Geraniol degradation: 2, 5
- Bile acid synthesis: 2, 4
- Taurine and hypotaurine metabolism: 2, 3
- Limonene and pinene degradation: 2, 2
- Nitrogen metabolism: 2, 1
- Isoquinoline alkaloid biosynthesis: 2, 3
- Others: 2, 4
- Plant polysaccharide degradation: 1, 1
- Indole alkaloid biosynthesis: 1, 1
- Steroid metabolism: 1, 3
- Nicotine degradation: 1, 1
- Arachidonic acid metabolism: 1, 2
- Ubiquinone synthesis: 1, 1
- Biosynthesis of siderophore group nonribosomal peptides: 1, 1
- Lipopolysaccharide biosynthesis: 1, 2
- Histone phosphorylation: 1, 2
- Cyanoamino acid metabolism: 1, 4
- Lipoate metabolism: 1, 1